One subsystem of 376_genome (pavan-kumar-s/community_modelling), a genome-scale metabolic model of an organism or community that the file does not name: 4 reactions and 4 genes.

1. N-Acetyl-D-glucosamine-6-phosphate amidohydrolase, EC 3.5.1.25, 3.5.1.80
   H2O + N-Acetyl-D-glucosamine 6-phosphate -> Acetate + D-Glucosamine phosphate  (cytosol)
   Genes: NODE_1_1112305_1111121 or NODE_3_291130_289967 or NODE_3_292318_291158

2. N-Acetyl-D-galactosamine 6-phosphate amidohydrolase, EC 3.5.1.25, 3.5.1.80
   H2O + N-Acetyl-D-galactosamine 6-phosphate <-> Acetate + D-Galactosamine 6-phosphate  (cytosol)
   Genes: NODE_1_1112305_1111121 or NODE_3_291130_289967 or NODE_3_292318_291158

3. D-glucosamine-6-phosphate aminohydrolase (ketol isomerizing), EC 3.5.99.6, 5.3.1.10
   H2O + D-Glucosamine phosphate -> NH3 + D-fructose-6-phosphate  (cytosol)
   Genes: NODE_2_1091808_1091020

4. D-glucosamine-6-phosphate aminohydrolase (ketol isomerizing), EC 3.5.99.6, 5.3.1.10
   H2O + D-Glucosamine phosphate -> NH3 + 6-O-phosphonato-beta-D-fructofuranose  (cytosol)
   Genes: NODE_2_1091808_1091020

Genes: NODE_2_1091808_1091020, NODE_1_1112305_1111121, NODE_3_291130_289967, NODE_3_292318_291158

Subsystem: N-acetylglucosamine degradation I